jmc_AM1_KO_renamed (jeremymchacon/comets_protocols): Cysteine Metabolism
Organism: an organism or community that the file does not name
6 reactions.
The model file names no subsystems; reactions are grouped by the subsystem or pathway that their identifiers have in BiGG, VMH, KEGG or MetaCyc, so a group may be only a fragment of its pathway.

1. Serine O-acetyltransferase (SERAT), EC 2.3.1.30
   Acetyl-CoA + ser-L <=> O-Acetyl-L-serine + Coenzyme A  (cytosol)

2. Cysteine synthase (CYSS), EC 2.5.1.47, 2.5.1.65
   O-Acetyl-L-serine + Hydrogen sulfide => Acetate + cys-L  (cytosol)

3. Adenylyl-sulfate kinase (ADSK), EC 2.7.1.25
   Adenosine 5'-phosphosulfate + ATP C10H12N5O13P3 => 3'-Phosphoadenylyl sulfate + ADP C10H12N5O10P2 + H+  (cytosol)

4. Phosphoadenylyl-sulfate reductase (thioredoxin) (PAPSR), EC 1.8.4.8
   3'-Phosphoadenylyl sulfate + Reduced thioredoxin => 2 H+ + Adenosine 3',5'-bisphosphate + Sulfite + Oxidized thioredoxin  (cytosol)

5. 3',5'-bisphosphate nucleotidase (BPNT), EC 3.1.3.7, 3.1.3.97
   H2O + Adenosine 3',5'-bisphosphate => AMP C10H12N5O7P + Phosphate  (cytosol)

6. Sulfite reductase (NADPH2) (SULR), EC 1.8.1.2
   3 H2O + Hydrogen sulfide + 3 Nicotinamide adenine dinucleotide phosphate <=> 5 H+ + 3 Nicotinamide adenine dinucleotide phosphate - reduced + Sulfite  (cytosol)